A KEGG organism pathway
Organism: Panicum virgatum (switchgrass) (Eukaryotes > Plants > Monocots > Grass family) (part 5 of 14)
Projected from a reference pathway through KEGG orthologs, so not all of it need apply to this organism.

Reaction sequence 44
3) Quinolinate <=> Nicotinate D-ribonucleotide. Nicotinate D-ribonucleotide + Diphosphate + CO2 <=> Quinolinate + 5-Phospho-alpha-D-ribose 1-diphosphate (R03348, EC 2.4.2.19). Catalysed by nicotinate-nucleotide pyrophosphorylase (carboxylating): 120658363, 120686350.
4) Nicotinate D-ribonucleotide <=> Deamino-NAD+. ATP + Nicotinate D-ribonucleotide <=> Diphosphate + Deamino-NAD+ (R03005, EC 2.7.7.1, 2.7.7.18). Catalysed by nicotinamide mononucleotide adenylyltransferase: 120646154, 120657588, 120660969, 120681910.
5) Deamino-NAD+ <=> NAD+. ATP + Deamino-NAD+ + L-Glutamine + H2O <=> AMP + Diphosphate + NAD+ + L-Glutamate (R00257, EC 6.3.5.1). Catalysed by NAD+ synthase (glutamine-hydrolysing): 120658100, 120669080.

Reaction sequence 45
1) Pantothenate <=> D-4'-Phosphopantothenate. ATP + Pantothenate <=> ADP + D-4'-Phosphopantothenate (R03018, EC 2.7.1.33). Catalysed by type II pantothenate kinase: 120669913, 120704605, 120711752.
2) D-4'-Phosphopantothenate <=> (R)-4'-Phosphopantothenoyl-L-cysteine. ATP + D-4'-Phosphopantothenate + L-Cysteine <=> AMP + Diphosphate + (R)-4'-Phosphopantothenoyl-L-cysteine (R04230, EC 6.3.2.51). Catalysed by phosphopantothenate---cysteine ligase (ATP): 120656183, 120679321, 120706162, 120711563.
3) (R)-4'-Phosphopantothenoyl-L-cysteine <=> Pantetheine 4'-phosphate. (R)-4'-Phosphopantothenoyl-L-cysteine <=> Pantetheine 4'-phosphate + CO2 (R03269, EC 4.1.1.36). Catalysed by phosphopantothenoylcysteine decarboxylase: 120670019, 120676353, 120702920, 120705697.
4) Pantetheine 4'-phosphate <=> Dephospho-CoA. ATP + Pantetheine 4'-phosphate <=> Diphosphate + Dephospho-CoA (R03035, EC 2.7.7.3). Catalysed by pantetheine-phosphate adenylyltransferase: 120654582, 120659503, 120663752.
5) Dephospho-CoA <=> CoA. ATP + Dephospho-CoA <=> ADP + CoA (R00130, EC 2.7.1.24). Catalysed by dephospho-CoA kinase: 120672507, 120706890, 120706897, 120706898.

Reaction sequence 46
1) Pimeloyl-[acyl-carrier protein] <=> 8-Amino-7-oxononanoate. Pimeloyl-[acyl-carrier protein] + L-Alanine <=> 8-Amino-7-oxononanoate + Acyl-carrier protein + CO2 (R10124, EC 2.3.1.47). Catalysed by 8-amino-7-oxononanoate synthase: 120651400, 120651683, 120688189, 120691673.
2) New starting compound: Pimeloyl-CoA <=> 8-Amino-7-oxononanoate. Pimeloyl-CoA + L-Alanine <=> 8-Amino-7-oxononanoate + CoA + CO2 (R03210, EC 2.3.1.47). Catalysed by 8-amino-7-oxononanoate synthase: 120651400, 120651683, 120688189, 120691673.
3) 8-Amino-7-oxononanoate <=> 7,8-Diaminononanoate. S-Adenosyl-L-methionine + 8-Amino-7-oxononanoate <=> S-Adenosyl-4-methylthio-2-oxobutanoate + 7,8-Diaminononanoate (R03231, EC 2.6.1.62). Catalysed by bifunctional dethiobiotin synthetase / spermidine---8-amino-7-oxononanoate transaminase: 120678685, 120711920.
4) 7,8-Diaminononanoate <=> Dethiobiotin. ATP + 7,8-Diaminononanoate + CO2 <=> ADP + Orthophosphate + Dethiobiotin (R03182, EC 6.3.3.3). Catalysed by bifunctional dethiobiotin synthetase / spermidine---8-amino-7-oxononanoate transaminase: 120678685, 120711920.
5) Dethiobiotin <=> Biotin. Dethiobiotin + Sulfur donor + 2 S-Adenosyl-L-methionine + 2 e- + 2 H+ <=> Biotin + 2 L-Methionine + 2 5'-Deoxyadenosine (R01078, EC 2.8.1.6). Catalysed by biotin synthase: 120669605, 120701997, 120713049.

Reaction sequence 47
1) (Glc)3 (GlcNAc)2 (Man)9 (Asn)1 <=> (Glc)2 (GlcNAc)2 (Man)9 (Asn)1. H2O + G00009 <=> beta-D-Glucose + G00171 (R05979, EC 3.2.1.106). Catalysed by mannosyl-oligosaccharide glucosidase: 120672892, 120709082.
2) (Glc)2 (GlcNAc)2 (Man)9 (Asn)1 <=> (Glc)1 (GlcNAc)2 (Man)9 (Asn)1. H2O + G00171 <=> D-Glucose + G00010 (R05980, EC 3.2.1.207). Catalysed by mannosyl-oligosaccharide alpha-1,3-glucosidase: 120646848, 120688281.
3) (Glc)1 (GlcNAc)2 (Man)9 (Asn)1 <=> (GlcNAc)2 (Man)9 (Asn)1. H2O + G00010 <=> D-Glucose + G00011 (R05981, EC 3.2.1.207). Catalysed by mannosyl-oligosaccharide alpha-1,3-glucosidase: 120646848, 120688281.
4) (GlcNAc)2 (Man)9 (Asn)1 <=> (GlcNAc)2 (Man)8 (Asn)1. H2O + G00011 <=> D-Mannose + G10694 (R06722, EC 3.2.1.209). Catalysed by endoplasmic reticulum Man9GlcNAc2 1,2-alpha-mannosidase: 120663968, 120697123.
5) (GlcNAc)2 (Man)8 (Asn)1 <=> (GlcNAc)2 (Man)5 (Asn)1. G10694 + 3 H2O <=> G00012 + 3 D-Mannose (R12479, EC 3.2.1.113). Catalysed by mannosyl-oligosaccharide alpha-1,2-mannosidase: 120641694, 120681981.

Reaction sequence 48
1) D-Glucose 1-phosphate <=> UDP-glucose. UTP + D-Glucose 1-phosphate <=> Diphosphate + UDP-glucose (R00289, EC 2.7.7.64, 2.7.7.9). Catalysed by UTP--glucose-1-phosphate uridylyltransferase: 120654439, 120658332, 120686340, 120699599; UDP-sugar pyrophosphorylase: 120668692, 120704388; UTP---glucose-1-phosphate uridylyltransferase: 120665191, 120665192, 120698400.
2) UDP-glucose <=> Amylose. UDP-glucose + Amylose <=> UDP + Amylose (R00292, EC 2.4.1.242). Catalysed by granule-bound starch synthase: 120658133, 120669339, 120671175, 120702498.
3) From the substrate of step 1: D-Glucose 1-phosphate <=> ADP-glucose. ATP + D-Glucose 1-phosphate <=> Diphosphate + ADP-glucose (R00948, EC 2.7.7.27). Catalysed by glucose-1-phosphate adenylyltransferase: 120649856, 120658022, 120660285, 120664518, 120674848, 120675668, 120678548, 120687922, 120695089, 120697737, 120710688, 120712119.
4) ADP-glucose <=> Amylose. ADP-glucose + Amylose <=> ADP + Amylose (R02421, EC 2.4.1.21, 2.4.1.242). Catalysed by starch synthase: 120641598, 120641840, 120650966, 120657230, 120664824, 120669581, 120669974, 120677806, 120677810, 120683045, 120687948, 120700669, 120702695, 120703074, 120703389, 120711643, 120711646; granule-bound starch synthase: 120658133, 120669339, 120671175, 120702498.
5) Amylose <=> Starch (R02110, EC 2.4.1.18). Catalysed by 1,4-alpha-glucan branching enzyme: 120640891, 120655919, 120668891, 120669901, 120681990, 120703427, 120703462, 120704542.

Reaction sequence 49
1) GTP <=> (8S)-3',8-Cyclo-7,8-dihydroguanosine 5'-triphosphate. GTP + S-Adenosyl-L-methionine + Reduced acceptor <=> (8S)-3',8-Cyclo-7,8-dihydroguanosine 5'-triphosphate + 5'-Deoxyadenosine + L-Methionine + Acceptor (R09394, EC 4.1.99.22). Catalysed by GTP 3',8-cyclase: 120678509, 120712059.
2) (8S)-3',8-Cyclo-7,8-dihydroguanosine 5'-triphosphate <=> Precursor Z. (8S)-3',8-Cyclo-7,8-dihydroguanosine 5'-triphosphate + H2O <=> Precursor Z + Diphosphate (R11372, EC 4.6.1.17). Catalysed by cyclic pyranopterin monophosphate synthase: 120642303, 120683503.
3) Precursor Z <=> Molybdopterin. Precursor Z + 2 Thiocarboxy-[sulfur-carrier protein] <=> Molybdopterin + 2 Sulfur-carrier protein (R09395, EC 2.8.1.12). Catalysed by molybdopterin synthase catalytic subunit: 120646579, 120654628.
4) Molybdopterin <=> Adenylated molybdopterin. ATP + Molybdopterin <=> Diphosphate + Adenylated molybdopterin (R09726, EC 2.7.7.75). Catalysed by gephyrin: 120642067, 120682232.
5) Adenylated molybdopterin <=> Molybdoenzyme molybdenum cofactor. Adenylated molybdopterin + Molybdate <=> Molybdoenzyme molybdenum cofactor + AMP + H2O (R09735, EC 2.10.1.1). Catalysed by gephyrin: 120642067, 120682232.

Reaction sequence 50
1) IMP <=> N6-(1,2-Dicarboxyethyl)-AMP. GTP + IMP + L-Aspartate <=> GDP + Orthophosphate + N6-(1,2-Dicarboxyethyl)-AMP (R01135, EC 6.3.4.4). Catalysed by adenylosuccinate synthase: 120643563, 120650089, 120685755, 120691859.
2) N6-(1,2-Dicarboxyethyl)-AMP <=> AMP. N6-(1,2-Dicarboxyethyl)-AMP <=> Fumarate + AMP (R01083, EC 4.3.2.2). Catalysed by adenylosuccinate lyase: 120652581, 120689811.
3) AMP <=> ADP. ATP + AMP <=> 2 ADP (R00127, EC 2.7.4.3). Catalysed by adenylate kinase: 120642824, 120647433, 120663813, 120677568, 120678405, 120678881, 120680767, 120691683, 120697005, 120711143, 120711233, 120712040; adenylate kinase: 120658140, 120669354.
4) ADP <=> ATP. ATP + NDP <=> ADP + Nucleoside triphosphate (R00331, EC 2.7.4.6). Catalysed by nucleoside-diphosphate kinase: 120650174, 120651644, 120661373, 120661380, 120664396, 120666414, 120688155, 120688388, 120699725, 120700411.

Reaction sequence 51
1) 9'-cis-Neoxanthin <=> Xanthoxin. 9'-cis-Neoxanthin + Oxygen <=> Xanthoxin + C25-Allenic-apo-aldehyde (R06952, EC 1.13.11.51). Catalysed by 9-cis-epoxycarotenoid dioxygenase: 120649390, 120650247, 120656942, 120659353, 120662057, 120668058, 120692443, 120700158.
2) New starting compound: 9-cis-Violaxanthin <=> Xanthoxin. 9-cis-Violaxanthin + Oxygen <=> Xanthoxin + C25-Epoxy-apo-aldehyde (R06953, EC 1.13.11.51). Catalysed by 9-cis-epoxycarotenoid dioxygenase: 120649390, 120650247, 120656942, 120659353, 120662057, 120668058, 120692443, 120700158.
3) Xanthoxin <=> Abscisic aldehyde. Xanthoxin + NAD+ <=> Abscisic aldehyde + NADH + H+ (R06954, EC 1.1.1.288). Catalysed by xanthoxin dehydrogenase: 120649344, 120687980.
4) Abscisic aldehyde <=> Abscisate. Abscisic aldehyde + H2O + Oxygen <=> Abscisate + Hydrogen peroxide (R06957, EC 1.2.3.14). Catalysed by abscisic-aldehyde oxidase: 120659834, 120659837.

Reaction sequence 52 (genes listed for only part of it)
1) Palmitoyl-CoA <=> 3-Dehydrosphinganine. Palmitoyl-CoA + L-Serine <=> 3-Dehydrosphinganine + CoA + CO2 (R01281, EC 2.3.1.50). Catalysed by serine palmitoyltransferase: 120644455, 120652995, 120675200, 120685712, 120691273, 120709152.
2) 3-Dehydrosphinganine <=> Sphinganine. Sphinganine + NADP+ <=> 3-Dehydrosphinganine + NADPH + H+ (R02978, EC 1.1.1.102). Catalysed by 3-dehydrosphinganine reductase: 120639798, 120656930.
3) Sphinganine <=> Dihydroceramide. Reaction R06517. No gene is listed for this step.
4) Dihydroceramide <=> N-Acylsphingosine. Dihydroceramide + 2 Ferrocytochrome b5 + Oxygen + 2 H+ <=> N-Acylsphingosine + 2 Ferricytochrome b5 + 2 H2O (R06519, EC 1.14.19.17). Catalysed by sphingolipid 4-desaturase/C4-monooxygenase: 120642503, 120683091.
5) N-Acylsphingosine <=> Sphingosine. N-Acylsphingosine + H2O <=> Fatty acid + Sphingosine (R01494, EC 3.5.1.23). Catalysed by neutral ceramidase: 120672066, 120676011, 120707473, 120707474.

Reaction sequence 53
1) Phosphoenolpyruvate <=> Oxaloacetate. Reaction R00345 (120655242, 120670681, 120672408, 120675608, 120695745, 120703648, 120708105, 120710501), as in step 1 of reaction sequence 37.
2) Oxaloacetate <=> (S)-Malate. (S)-Malate + NADP+ <=> Oxaloacetate + NADPH + H+ (R00343, EC 1.1.1.82). Catalysed by malate dehydrogenase (NADP+): 120679202, 120713117.
3) (S)-Malate <=> Pyruvate + CO2. (S)-Malate + NADP+ <=> Pyruvate + CO2 + NADPH + H+ (R00216, EC 1.1.1.40). Catalysed by malate dehydrogenase (oxaloacetate-decarboxylating)(NADP+): 120664329, 120672880, 120673278, 120675619, 120697627, 120705740, 120707883, 120708007.
4) Pyruvate <=> Phosphoenolpyruvate. Reaction R00206 (120651960, 120665522, 120689161, 120698756), as in step 8 of reaction sequence 37.

Reaction sequence 54
1) Choline <=> Betaine aldehyde. Choline + Acceptor <=> Betaine aldehyde + Reduced acceptor (R01025, EC 1.1.99.1). Catalysed by choline dehydrogenase: 120641508, 120680642. Alternatively: Choline + Oxygen + 2 Reduced ferredoxin + 2 H+ <=> Betaine aldehyde + 2 H2O + 2 Oxidized ferredoxin (R07409, EC 1.14.15.7). Catalysed by choline monooxygenase: 120668659, 120704364.
2) Betaine aldehyde <=> Betaine. Betaine aldehyde + NAD+ + H2O <=> Betaine + NADH + 2 H+ (R02565, EC 1.2.1.8). Catalysed by betaine-aldehyde dehydrogenase: 120642344, 120678682, 120681876, 120712374; aldehyde dehydrogenase family 7 member A1: 120660777, 120679927. Alternatively: Betaine aldehyde + NADP+ + H2O <=> Betaine + NADPH + 2 H+ (R02566, EC 1.2.1.8). Catalysed by betaine-aldehyde dehydrogenase: 120642344, 120678682, 120681876, 120712374; aldehyde dehydrogenase family 7 member A1: 120660777, 120679927.

Reaction sequence 55
1) Glycine + Lipoylprotein <=> [Protein]-S8-aminomethyldihydrolipoyllysine + CO2 (R03425, EC 1.4.4.2). Catalysed by glycine cleavage system P protein (glycine dehydrogenase): 120675302, 120707810.
2) [Protein]-S8-aminomethyldihydrolipoyllysine + Tetrahydrofolate <=> Dihydrolipoylprotein + 5,10-Methylenetetrahydrofolate + Ammonia (R04125, EC 2.1.2.10). Catalysed by glycine cleavage system T protein (aminomethyltransferase): 120641831, 120683482.
3) Dihydrolipoylprotein <=> Lipoylprotein. Dihydrolipoylprotein + NAD+ <=> Lipoylprotein + NADH + H+ (R03815, EC 1.8.1.4). Catalysed by dihydrolipoyl dehydrogenase: 120667258, 120667284, 120673181, 120674237, 120697498, 120697513, 120706801, 120706830.
4) From the substrate of step 2: Glycine + Tetrahydrofolate <=> Ammonia + 5,10-Methylenetetrahydrofolate. Reaction R01221 (120675302, 120707810, 120667258, 120667284, 120673181, 120674237, 120697498, 120697513, 120706801, 120706830, 120641831, 120683482, 120654770, 120663764, 120664900, 120696892), as in step 10 of reaction sequence 15.

Reaction sequence 56
1) 3-Methyl-2-oxobutanoic acid + Acetyl-CoA <=> alpha-Isopropylmalate. alpha-Isopropylmalate + CoA <=> Acetyl-CoA + 3-Methyl-2-oxobutanoic acid + H2O (R01213, EC 2.3.3.13). Catalysed by 2-isopropylmalate synthase: 120663532, 120685300, 120696671.
2) alpha-Isopropylmalate => (2R,3S)-3-Isopropylmalate. alpha-Isopropylmalate <=> 2-Isopropylmaleate + H2O (R03968, EC 4.2.1.33). Catalysed by 3-isopropylmalate/(R)-2-methylmalate dehydratase large subunit: 120654514, 120707684; 3-isopropylmalate/(R)-2-methylmalate dehydratase small subunit: 120656676, 120711447. Then: (2R,3S)-3-Isopropylmalate <=> 2-Isopropylmaleate + H2O (R04001, EC 4.2.1.33). Catalysed by 3-isopropylmalate/(R)-2-methylmalate dehydratase large subunit: 120654514, 120707684; 3-isopropylmalate/(R)-2-methylmalate dehydratase small subunit: 120656676, 120711447.
3) (2R,3S)-3-Isopropylmalate <=> 4-Methyl-2-oxopentanoate. (2R,3S)-3-Isopropylmalate + NAD+ <=> (2S)-2-Isopropyl-3-oxosuccinate + NADH + H+ (R04426, EC 1.1.1.85). Catalysed by 3-isopropylmalate dehydrogenase: 120642182, 120682176. Then: 4-Methyl-2-oxopentanoate + CO2 <=> (2S)-2-Isopropyl-3-oxosuccinate (R01652). Non-enzymatic.

Reaction sequence 57 (genes listed for only part of it)
1) Acetyl-CoA <=> Malonyl-CoA. ATP + Acetyl-CoA + HCO3- <=> ADP + Orthophosphate + Malonyl-CoA (R00742, EC 6.4.1.2). Catalysed by acetyl-CoA carboxylase / biotin carboxylase 1: 120639673, 120651241, 120680702, 120688387.
2) Malonyl-CoA <=> Malonyl-[acyl-carrier protein]. Malonyl-CoA + Acyl-carrier protein <=> CoA + Malonyl-[acyl-carrier protein] (R01626, EC 2.3.1.39). Catalysed by [acyl-carrier-protein] S-malonyltransferase: 120652687, 120691442.
3) From the substrate of step 1: Acetyl-CoA <=> Acetyl-[acyl-carrier protein]. Reaction R01624. No gene is listed for this step.
4) Acetyl-[acyl-carrier protein] + Malonyl-[acyl-carrier protein] <=> Acetoacetyl-[acp]. Reaction R04355 (120641132, 120641546, 120649160, 120652111, 120654979, 120659028, 120661831, 120670173, 120682815, 120688077, 120694485, 120695605, 120702909), as in step 1 of reaction sequence 1.
- Alternative to steps 3-4: Acetyl-CoA + Malonyl-[acyl-carrier protein] <=> Acetoacetyl-[acp]. Acetyl-CoA + Malonyl-[acyl-carrier protein] <=> Acetoacetyl-[acp] + CoA + CO2 (R10707, EC 2.3.1.180). Catalysed by 3-oxoacyl-[acyl-carrier-protein] synthase III: 120641947, 120682599.

Reaction sequence 58
1) sn-Glycerol 3-phosphate <=> 1-Acyl-sn-glycerol 3-phosphate. sn-Glycerol 3-phosphate + Acyl-CoA <=> 1-Acyl-sn-glycerol 3-phosphate + CoA (R00851, EC 2.3.1.15). Catalysed by glycerol-3-phosphate O-acyltransferase: 120651524, 120690517; glycerol-3-phosphate O-acyltransferase 3/4: 120661563, 120690164; glycerol-3-phosphate acyltransferase: 120645251, 120649206, 120654411, 120665263, 120665967, 120666491, 120673650, 120673723, 120675718, 120676481, 120677641, 120685600, 120689109, 120693304, 120696802, 120698467, 120699194, 120706358, 120706659, 120707526, 120708708, 120711326, 120712289.
2) 1-Acyl-sn-glycerol 3-phosphate <=> Phosphatidate. Phosphatidate + CoA <=> 1-Acyl-sn-glycerol 3-phosphate + Acyl-CoA (R02241, EC 2.3.1.51). Catalysed by 1-acyl-sn-glycerol-3-phosphate acyltransferase: 120650640, 120690772; lysocardiolipin and lysophospholipid acyltransferase: 120665008, 120673323, 120698212, 120708277, 120708279; lysophospholipid acyltransferase: 120656789, 120712456; lysophosphatidic acid acyltransferase / lysophosphatidylinositol acyltransferase: 120645120, 120666337, 120685718, 120699622; TAG lipase / steryl ester hydrolase / phospholipase A2 / LPA acyltransferase: 120672837, 120687979.
3) Phosphatidate <=> 1,2-Diacyl-sn-glycerol. Phosphatidate + H2O <=> 1,2-Diacyl-sn-glycerol + Orthophosphate (R02239, EC 3.1.3.4). Catalysed by phosphatidate phosphatase LPIN: 120644957, 120665223, 120685741, 120698423.
4) 1,2-Diacyl-sn-glycerol <=> Triacylglycerol. Triacylglycerol + CoA <=> 1,2-Diacyl-sn-glycerol + Acyl-CoA (R02251, EC 2.3.1.20). Catalysed by diacylglycerol O-acyltransferase 1: 120664349, 120670509, 120697657, 120704879; diacylglycerol O-acyltransferase 2, plant: 120650141, 120670614, 120703245; diacylglycerol O-acyltransferase 3, plant: 120664190, 120697383; diacylglycerol/phytol O-acyltransferase: 120661196, 120672754, 120683556, 120706907.

Reaction sequence 59
1) Octanoyl-[acp] <=> [Lipoyl-carrier protein E2]-N6-octanoyl-L-lysine. Octanoyl-[acp] + Lipoyl-carrier protein E2 <=> [Lipoyl-carrier protein E2]-N6-octanoyl-L-lysine + Acyl-carrier protein (R12427, EC 2.3.1.181). Catalysed by lipoyl(octanoyl) transferase: 120666799, 120666800, 120699989.
2) [Lipoyl-carrier protein E2]-N6-octanoyl-L-lysine <=> Enzyme N6-(dihydrolipoyl)lysine. [Lipoyl-carrier protein E2]-N6-octanoyl-L-lysine + [Fe-S] cluster scaffold protein carrying a [4Fe-4S]2+ cluster + 2 S-Adenosyl-L-methionine + 2 Reduced [2Fe-2S] ferredoxin + 8 H+ <=> Enzyme N6-(dihydrolipoyl)lysine + [Fe-S] cluster scaffold protein + 2 Hydrogen sulfide + 4 Fe2+ + 2 L-Methionine + 2 5'-Deoxyadenosine + 2 Oxidized [2Fe-2S] ferredoxin (R12423, EC 2.8.1.8). Catalysed by lipoyl synthase: 120642267, 120673579, 120683993, 120698159, 120708182.
3) From the substrate of step 1: Octanoyl-[acp] <=> [Glycine cleavage system H]-N6-octanoyl-L-lysine. Octanoyl-[acp] + Glycine cleavage system H <=> [Glycine cleavage system H]-N6-octanoyl-L-lysine + Acyl-carrier protein (R12428, EC 2.3.1.181). Catalysed by lipoyl(octanoyl) transferase: 120666799, 120666800, 120699989; lipoyl(octanoyl) transferase 2: 120652541, 120690429.
4) [Glycine cleavage system H]-N6-octanoyl-L-lysine <=> Dihydrolipoylprotein. [Glycine cleavage system H]-N6-octanoyl-L-lysine + [Fe-S] cluster scaffold protein carrying a [4Fe-4S]2+ cluster + 2 S-Adenosyl-L-methionine + 2 Reduced [2Fe-2S] ferredoxin + 8 H+ <=> Dihydrolipoylprotein + [Fe-S] cluster scaffold protein + 2 Hydrogen sulfide + 4 Fe2+ + 2 L-Methionine + 2 5'-Deoxyadenosine + 2 Oxidized [2Fe-2S] ferredoxin (R12424, EC 2.8.1.8). Catalysed by lipoyl synthase: 120642267, 120673579, 120683993, 120698159, 120708182.

Reaction sequence 60
1) D-Fructose 6-phosphate <=> D-Glucosamine 6-phosphate. L-Glutamine + D-Fructose 6-phosphate <=> L-Glutamate + D-Glucosamine 6-phosphate (R00768, EC 2.6.1.16). Catalysed by glutamine---fructose-6-phosphate transaminase (isomerizing): 120646074, 120682962, 120686049, 120696622.
2) D-Glucosamine 6-phosphate <=> N-Acetyl-D-glucosamine 6-phosphate. Acetyl-CoA + D-Glucosamine 6-phosphate <=> CoA + N-Acetyl-D-glucosamine 6-phosphate (R02058, EC 2.3.1.4). Catalysed by glucosamine-phosphate N-acetyltransferase: 120639870, 120659630, 120661071, 120683102.
3) N-Acetyl-D-glucosamine 6-phosphate <=> N-Acetyl-alpha-D-glucosamine 1-phosphate (R08193, EC 5.4.2.3). Catalysed by phosphoacetylglucosamine mutase: 120674451, 120705585.
4) N-Acetyl-alpha-D-glucosamine 1-phosphate <=> UDP-N-acetyl-alpha-D-glucosamine. UTP + N-Acetyl-alpha-D-glucosamine 1-phosphate <=> Diphosphate + UDP-N-acetyl-alpha-D-glucosamine (R00416, EC 2.7.7.23). Catalysed by UDP-N-acetylglucosamine/UDP-N-acetylgalactosamine diphosphorylase: 120641757, 120678976, 120681619, 120711760.

Reaction sequence 61
1) Chorismate <=> Prephenate (R01715, EC 5.4.99.5). Catalysed by chorismate mutase: 120654848, 120673343, 120679941, 120708151.
2) Prephenate <=> L-Arogenate. Oxaloacetate + L-Arogenate <=> L-Aspartate + Prephenate (R01731, EC 2.6.1.78). Catalysed by bifunctional aspartate aminotransferase and glutamate/aspartate-prephenate aminotransferase: 120665372, 120698586. Alternatively: L-Arogenate + 2-Oxoglutarate <=> Prephenate + L-Glutamate (R07276, EC 2.6.1.79). Catalysed by bifunctional aspartate aminotransferase and glutamate/aspartate-prephenate aminotransferase: 120665372, 120698586.
3) L-Arogenate <=> L-Phenylalanine. L-Arogenate <=> L-Phenylalanine + H2O + CO2 (R00691, EC 4.2.1.51, 4.2.1.91). Catalysed by arogenate/prephenate dehydratase: 120640883, 120651902, 120652747, 120659990, 120661484, 120662267, 120663593, 120671086, 120683024, 120687205, 120691076, 120695503.

Reaction sequence 62
1) L-Ornithine <=> L-Glutamate 5-semialdehyde. L-Ornithine + 2-Oxoglutarate <=> L-Glutamate 5-semialdehyde + L-Glutamate (R00667, EC 2.6.1.13). Catalysed by ornithine--oxo-acid transaminase: 120650257, 120691218.
2) L-Glutamate 5-semialdehyde <=> (S)-1-Pyrroline-5-carboxylate. L-Glutamate 5-semialdehyde <=> (S)-1-Pyrroline-5-carboxylate + H2O (R03314). Non-enzymatic.
3) (S)-1-Pyrroline-5-carboxylate <=> L-Proline. L-Proline + NAD+ <=> (S)-1-Pyrroline-5-carboxylate + NADH + H+ (R01248, EC 1.5.1.2). Catalysed by pyrroline-5-carboxylate reductase: 120672299, 120672325, 120709232. Alternatively: L-Proline + NADP+ <=> (S)-1-Pyrroline-5-carboxylate + NADPH + H+ (R01251, EC 1.5.1.2). Catalysed by pyrroline-5-carboxylate reductase: 120672299, 120672325, 120709232.
4) L-Proline <=> (S)-1-Pyrroline-5-carboxylate. L-Proline + Quinone <=> (S)-1-Pyrroline-5-carboxylate + Hydroquinone (R01253, EC 1.5.5.2). Catalysed by proline dehydrogenase: 120651750, 120692808, 120692811.

Reaction sequence 63
1) 5-(2-Hydroxyethyl)-4-methylthiazole <=> 4-Methyl-5-(2-phosphooxyethyl)thiazole. ATP + 5-(2-Hydroxyethyl)-4-methylthiazole <=> ADP + 4-Methyl-5-(2-phosphooxyethyl)thiazole (R04448, EC 2.7.1.50). Catalysed by hydroxyethylthiazole kinase: 120673138, 120706904.
2) New starting compound: 4-Amino-5-hydroxymethyl-2-methylpyrimidine <=> 4-Amino-2-methyl-5-(phosphooxymethyl)pyrimidine. ATP + 4-Amino-5-hydroxymethyl-2-methylpyrimidine <=> ADP + 4-Amino-2-methyl-5-(phosphooxymethyl)pyrimidine (R03471, EC 2.7.1.49). Catalysed by hydroxymethylpyrimidine kinase / phosphomethylpyrimidine kinase / thiamine-phosphate diphosphorylase: 120666616, 120696913.
3) 4-Amino-2-methyl-5-(phosphooxymethyl)pyrimidine <=> 4-Amino-5-hydroxymethyl-2-methylpyrimidine diphosphate. Reaction R04509 (120666616, 120696913), as in step 4 of reaction sequence 39.
4) 4-Amino-5-hydroxymethyl-2-methylpyrimidine diphosphate + 4-Methyl-5-(2-phosphooxyethyl)thiazole <=> Thiamin monophosphate. 4-Amino-5-hydroxymethyl-2-methylpyrimidine diphosphate + 4-Methyl-5-(2-phosphooxyethyl)thiazole <=> Diphosphate + Thiamin monophosphate (R03223, EC 2.5.1.3). Catalysed by hydroxymethylpyrimidine kinase / phosphomethylpyrimidine kinase / thiamine-phosphate diphosphorylase: 120666616, 120696913.

Reaction sequence 64
1) L-Tryptophan <=> Tryptamine. L-Tryptophan <=> Tryptamine + CO2 (R00685, EC 4.1.1.105, 4.1.1.28). Catalysed by aromatic-L-amino-acid/L-tryptophan decarboxylase: 120644608, 120645130, 120645703, 120651124, 120667347, 120677273, 120677403, 120677426, 120677441, 120677829, 120684476, 120693269, 120697103, 120711361, 120713868.
2) Tryptamine <=> Serotonin. Tryptamine + [Reduced NADPH---hemoprotein reductase] + Oxygen <=> Serotonin + [Oxidized NADPH---hemoprotein reductase] + H2O (R12659, EC 1.14.14.186). Catalysed by tryptamine 5-hydroxylase: 120645953, 120665994, 120699234.
3) Serotonin <=> N-Acetylserotonin. Acetyl-CoA + Serotonin <=> CoA + N-Acetylserotonin (R02911, EC 2.3.1.87). Catalysed by aralkylamine N-acetyltransferase: 120665135, 120678457, 120698338, 120711072.
4) N-Acetylserotonin <=> Melatonin. S-Adenosyl-L-methionine + N-Acetylserotonin <=> S-Adenosyl-L-homocysteine + Melatonin (R03130, EC 2.1.1.4). Catalysed by caffeic acid 3-O-methyltransferase / acetylserotonin O-methyltransferase / flavone 3'-O-methyltransferase: 120658570, 120680242, 120711449; acetylserotonin O-methyltransferase, plant: 120658063, 120674977.

Reaction sequence 65
1) Lycopene <=> delta-Carotene (R06963, EC 5.5.1.18). Catalysed by lycopene epsilon-cyclase: 120673640, 120707193.
2) delta-Carotene <=> alpha-Carotene (R06962, EC 5.5.1.19). Catalysed by lycopene beta-cyclase: 120648385, 120654925.
3) alpha-Carotene <=> Zeinoxanthin. alpha-Carotene + 2 Reduced ferredoxin + H+ + Oxygen <=> Zeinoxanthin + 2 Oxidized ferredoxin + H2O (R07530, EC 1.14.15.24, 1.14.-.-). Catalysed by beta-carotene 3-hydroxylase: 120641532, 120647483, 120683322, 120690205; beta-ring hydroxylase: 120657621.
4) Zeinoxanthin <=> Lutein. Zeinoxanthin + [Reduced NADPH---hemoprotein reductase] + Oxygen <=> Lutein + [Oxidized NADPH---hemoprotein reductase] + H2O (R07531, EC 1.14.14.158). Catalysed by carotenoid epsilon hydroxylase: 120651787, 120690677.

Reaction sequence 66
1) Violaxanthin <=> Antheraxanthin. Violaxanthin + Ascorbate <=> Antheraxanthin + Dehydroascorbate + H2O (R07178, EC 1.23.5.1). Catalysed by violaxanthin de-epoxidase: 120640699, 120681920.
2) Antheraxanthin <=> Zeaxanthin. Antheraxanthin + Ascorbate <=> Zeaxanthin + Dehydroascorbate + H2O (R07179, EC 1.23.5.1). Catalysed by violaxanthin de-epoxidase: 120640699, 120681920.
3) Zeaxanthin <=> Antheraxanthin. Zeaxanthin + 2 Reduced ferredoxin + 2 H+ + Oxygen <=> Antheraxanthin + 2 Oxidized ferredoxin + H2O (R06946, EC 1.14.15.21). Catalysed by zeaxanthin epoxidase: 120641165, 120680516.
4) Antheraxanthin <=> Violaxanthin. Antheraxanthin + 2 Reduced ferredoxin + 2 H+ + Oxygen <=> Violaxanthin + 2 Oxidized ferredoxin + H2O (R06947, EC 1.14.15.21). Catalysed by zeaxanthin epoxidase: 120641165, 120680516.

Reaction sequence 67
1) Lycopene <=> gamma-Carotene (R05341, EC 5.5.1.19). Catalysed by lycopene beta-cyclase: 120648385, 120654925.
2) gamma-Carotene <=> beta-Carotene (R03824, EC 5.5.1.19). Catalysed by lycopene beta-cyclase: 120648385, 120654925.
3) beta-Carotene => beta-Cryptoxanthin. beta-Carotene + 2 Reduced ferredoxin + H+ + Oxygen <=> beta-Cryptoxanthin + 2 Oxidized ferredoxin + H2O (R07558, EC 1.14.15.24, 1.14.-.-). Catalysed by beta-carotene 3-hydroxylase: 120641532, 120647483, 120683322, 120690205; beta-ring hydroxylase: 120657621.
4) beta-Cryptoxanthin => Zeaxanthin. beta-Cryptoxanthin + 2 Reduced ferredoxin + H+ + Oxygen <=> Zeaxanthin + 2 Oxidized ferredoxin + H2O (R07559, EC 1.14.15.24, 1.14.-.-). Catalysed by beta-carotene 3-hydroxylase: 120641532, 120647483, 120683322, 120690205; beta-ring hydroxylase: 120657621.

Reaction sequence 68
1) 3-Phospho-D-glycerate <=> 3-Phosphonooxypyruvate. 3-Phospho-D-glycerate + NAD+ <=> 3-Phosphonooxypyruvate + NADH + H+ (R01513, EC 1.1.1.95). Catalysed by D-3-phosphoglycerate dehydrogenase / 2-oxoglutarate reductase: 120642002, 120671442, 120677752, 120680549, 120704921, 120712510.
2) 3-Phosphonooxypyruvate <=> O-Phospho-L-serine. O-Phospho-L-serine + 2-Oxoglutarate <=> 3-Phosphonooxypyruvate + L-Glutamate (R04173, EC 2.6.1.52). Catalysed by phosphoserine aminotransferase: 120647251, 120691352.
3) O-Phospho-L-serine <=> L-Serine. O-Phospho-L-serine + H2O <=> L-Serine + Orthophosphate (R00582, EC 3.1.3.3). Catalysed by phosphoserine phosphatase: 120645095, 120667921, 120686044.

Reaction sequence 69
1) L-Glutamate <=> 4-Aminobutanoate. L-Glutamate <=> 4-Aminobutanoate + CO2 (R00261, EC 4.1.1.15). Catalysed by glutamate decarboxylase: 120641146, 120641151, 120646727, 120649947, 120678586, 120682613, 120690436, 120692255, 120712589.
2) 4-Aminobutanoate <=> Succinate semialdehyde. 4-Aminobutanoate + Pyruvate <=> Succinate semialdehyde + L-Alanine (R10178, EC 2.6.1.96). Catalysed by 4-aminobutyrate---pyruvate transaminase: 120641765, 120679028, 120682433, 120682502, 120711754.
3) Succinate semialdehyde <=> Succinate. Succinate semialdehyde + NAD+ + H2O <=> Succinate + NADH + H+ (R00713, EC 1.2.1.24). Catalysed by succinate-semialdehyde dehydrogenase, mitochondrial: 120654790, 120667033.

Reaction sequence 70
1) L-Methionine <=> S-Adenosyl-L-methionine. Reaction R00177 (120649628, 120664180, 120675993, 120676141, 120689955, 120697373, 120706640, 120706784), as in step 1 of reaction sequence 18.
2) S-Adenosyl-L-methionine <=> 1-Aminocyclopropane-1-carboxylate. S-Adenosyl-L-methionine <=> 1-Aminocyclopropane-1-carboxylate + 5'-Methylthioadenosine (R00179, EC 4.4.1.14). Catalysed by 1-aminocyclopropane-1-carboxylate synthase: 120649903, 120667556, 120675147, 120687243, 120697656, 120710430; 1-aminocyclopropane-1-carboxylate synthase 1/2/6: 120641527, 120683464.
3) 1-Aminocyclopropane-1-carboxylate <=> Ethylene. 1-Aminocyclopropane-1-carboxylate + Ascorbate + Oxygen <=> Ethylene + Cyanide ion + Dehydroascorbate + CO2 + 2 H2O (R07214, EC 1.14.17.4). Catalysed by aminocyclopropanecarboxylate oxidase: 120643379, 120643852, 120657324, 120660836, 120660837, 120660840, 120667208, 120667527, 120671060, 120671963, 120680733, 120685179, 120685694, 120697439, 120697440, 120703739, 120707190.

Reaction sequence 71
1) Dimethylallyl diphosphate + Isopentenyl diphosphate <=> Geranyl diphosphate. Dimethylallyl diphosphate + Isopentenyl diphosphate <=> Diphosphate + Geranyl diphosphate (R01658, EC 2.5.1.1). Catalysed by farnesyl diphosphate synthase: 120642039, 120643154, 120664764, 120673148, 120673149, 120675362, 120675363, 120680543, 120683742, 120697960, 120707761, 120707763; geranylgeranyl diphosphate synthase, type II: 120656753, 120661786, 120692740, 120706338, 120710512, 120712082, 120712095; geranyl diphosphate synthase: 120668443, 120677824, 120704223, 120711675.
2) Geranyl diphosphate + Isopentenyl diphosphate <=> trans,trans-Farnesyl diphosphate. Geranyl diphosphate + Isopentenyl diphosphate <=> Diphosphate + trans,trans-Farnesyl diphosphate (R02003, EC 2.5.1.10). Catalysed by farnesyl diphosphate synthase: 120642039, 120643154, 120664764, 120673148, 120673149, 120675362, 120675363, 120680543, 120683742, 120697960, 120707761, 120707763; geranylgeranyl diphosphate synthase, type II: 120656753, 120661786, 120692740, 120706338, 120710512, 120712082, 120712095.
3) trans,trans-Farnesyl diphosphate + Isopentenyl diphosphate <=> Geranylgeranyl diphosphate. trans,trans-Farnesyl diphosphate + Isopentenyl diphosphate <=> Diphosphate + Geranylgeranyl diphosphate (R02061, EC 2.5.1.29). Catalysed by geranylgeranyl diphosphate synthase, type II: 120656753, 120661786, 120692740, 120706338, 120710512, 120712082, 120712095.

Reaction sequence 72
1) Naringenin <=> Dihydrokaempferol. Naringenin + 2-Oxoglutarate + Oxygen <=> Dihydrokaempferol + Succinate + CO2 (R02444, EC 1.14.11.9). Catalysed by naringenin 3-dioxygenase: 120642073, 120683857.
2) Dihydrokaempferol <=> cis-3,4-Leucopelargonidin. cis-3,4-Leucopelargonidin + NADP+ <=> Dihydrokaempferol + NADPH + H+ (R03123, EC 1.1.1.219). Catalysed by bifunctional dihydroflavonol 4-reductase/flavanone 4-reductase: 120676859, 120707535.
3) cis-3,4-Leucopelargonidin <=> Pelargonidin. cis-3,4-Leucopelargonidin + 2-Oxoglutarate + Oxygen <=> Pelargonidin + Succinate + CO2 + 2 H2O (R04276, EC 1.14.20.4). Catalysed by anthocyanidin synthase: 120705980.

Reaction sequence 73
1) L-Glutamate <=> L-Glutamyl 5-phosphate. ATP + L-Glutamate <=> ADP + L-Glutamyl 5-phosphate (R00239, EC 2.7.2.11). Catalysed by delta-1-pyrroline-5-carboxylate synthetase: 120665284, 120673121, 120698485, 120708657.
2) L-Glutamyl 5-phosphate <=> L-Glutamate 5-semialdehyde. L-Glutamate 5-semialdehyde + Orthophosphate + NADP+ <=> L-Glutamyl 5-phosphate + NADPH + H+ (R03313, EC 1.2.1.41). Catalysed by delta-1-pyrroline-5-carboxylate synthetase: 120665284, 120673121, 120698485, 120708657.
3) L-Glutamate 5-semialdehyde <=> (S)-1-Pyrroline-5-carboxylate. L-Glutamate 5-semialdehyde <=> (S)-1-Pyrroline-5-carboxylate + H2O (R03314). Non-enzymatic.
4) (S)-1-Pyrroline-5-carboxylate <=> L-Proline. Reaction R01251 (120672299, 120672325, 120709232), as in step 3 of reaction sequence 62.

Reaction sequence 74
1) Triacylglycerol <=> 1,2-Diacyl-sn-glycerol. Triacylglycerol + H2O <=> 1,2-Diacyl-sn-glycerol + Fatty acid (R02250, EC 3.1.1.3). Catalysed by TAG lipase / steryl ester hydrolase / phospholipase A2 / LPA acyltransferase: 120672837, 120687979.
2) 1,2-Diacyl-sn-glycerol <=> 1-Acylglycerol. 1,2-Diacyl-sn-glycerol + H2O <=> 1-Acylglycerol + Fatty acid (R02687, EC 3.1.1.3). Catalysed by TAG lipase / steryl ester hydrolase / phospholipase A2 / LPA acyltransferase: 120672837, 120687979.

The pathway described above: Metabolic pathways - Panicum virgatum (switchgrass)
KEGG pathway pvir01100
